Pseudomonas_aeruginosa_W70332_SEED_model (liaochen1988/Source_code_for_Pseudomonas_Metabolomics_Paper): Lysine degradation
Organism: Pseudomonas aeruginosa
12 reactions and 13 genes.
The model file names no subsystems; reactions are grouped by the subsystem or pathway that their identifiers have in BiGG, VMH, KEGG or MetaCyc, so a group may be only a fragment of its pathway.

1. L-3-Aminobutyryl-CoA ammonia-lyase (rxn02170_c0), EC 4.3.1.14
   L-3-Aminobutyryl-CoA <-> NH3 + H+ + Crotonyl-CoA  (cytosol_0)
   Genes: fig|287.6630.peg.1653

2. Butanoyl-CoA:(acceptor) 2,3-oxidoreductase (rxn00868_c0), EC 1.3.1.44, 1.3.8.1
   NADH + H+ + Crotonyl-CoA -> NAD + Butyryl-CoA  (cytosol_0)
   Genes: fig|287.6630.peg.3024 or fig|287.6630.peg.2785

3. 6-Amino-2-oxohexanoate cyclation (rxn02916_c0)
   2-Oxo-6-aminocaproate -> H2O + H+ + delta1-Piperideine-2-carboxylate  (cytosol_0)
   Genes: unknown gene

4. L-Pipecolate:oxygen 1,6-oxidoreductase (rxn01580_c0), EC 1.5.3.7
   O2 + L-Pipecolate -> H2O2 + H+ + delta1-Piperideine-6-L-carboxylate  (cytosol_0)
   Genes: fig|287.6630.peg.4510 or fig|287.6630.peg.4511

5. rxn06515 (rxn06515_c0), EC 2.1.1.43, 2.1.1.59, 2.1.1.60
   S-Adenosyl-L-methionine + Protein lysine <-> S-Adenosyl-homocysteine + H+ + Protein N6-methyl-L-lysine  (cytosol_0)
   Genes: fig|287.6630.peg.1849

6. S-Adenosyl-L-methionine:cytochrome-c-L-lysine N6-methyltransferase (rxn06805_c0), EC 2.1.1.43, 2.1.1.59, 2.1.1.60
   S-Adenosyl-L-methionine + Protein N6,N6-dimethyl-L-lysine <-> S-Adenosyl-homocysteine + Protein N6,N6,N6-trimethyl-L-lysine  (cytosol_0)
   Genes: fig|287.6630.peg.1849

7. S-Adenosyl-L-methionine:cytochrome-c-L-lysine N6-methyltransferase (rxn06804_c0), EC 2.1.1.43, 2.1.1.59, 2.1.1.60
   S-Adenosyl-L-methionine + Protein N6-methyl-L-lysine <-> S-Adenosyl-homocysteine + H+ + Protein N6,N6-dimethyl-L-lysine  (cytosol_0)
   Genes: fig|287.6630.peg.1849

8. 5-Aminopentanamide amidohydrolase (rxn01630_c0), EC 3.5.1.30
   H2O + 5-Aminopentanamide -> NH3 + 5-Aminopentanoate  (cytosol_0)
   Genes: fig|287.6630.peg.1423 or fig|287.6630.peg.1423

9. N2 D 1 carboxylethyl L lysine NADP oxidoreductase L lysine forming (rxn00314_c0), EC 1.5.1.16
   H2O + NADP + Lysopine <-> NADPH + Pyruvate + L-Lysine + H+  (cytosol_0)
   Genes: fig|287.6630.peg.429

10. L lysine carboxy lyase cadaverine forming (rxn00322_c0), EC 4.1.1.18
   L-Lysine + H+ -> CO2 + Cadaverine  (cytosol_0)
   Genes: fig|287.6630.peg.3656

11. lysine racemase (rxn00320_c0), EC 5.1.1.5, 5.1.1.9
   L-Lysine <-> D-Lysine  (cytosol_0)
   Genes: fig|287.6630.peg.3748 or fig|287.6630.peg.5947 or fig|287.6630.peg.2049

12. D-2,6-Diaminohexanoic acid 5,6-aminomutase (rxn02045_c0), EC 5.4.3.4
   D-Lysine <-> 2,5-Diaminohexanoate  (cytosol_0)
   Genes: fig|287.6630.peg.1023

Genes: fig|287.6630.peg.3656, fig|287.6630.peg.1653, fig|287.6630.peg.4510, fig|287.6630.peg.4511, fig|287.6630.peg.3024, fig|287.6630.peg.2785, fig|287.6630.peg.1849, fig|287.6630.peg.1423, fig|287.6630.peg.1023, fig|287.6630.peg.3748, fig|287.6630.peg.5947, fig|287.6630.peg.2049, fig|287.6630.peg.429